TRANSPORT, NUCLEAR in an organism or community that the file does not name
Subsystem of iCHOv1 (SBRG/bigg_models_data), a genome-scale metabolic model of an organism or community that the file does not name. It holds 65 reactions.

1. tanslocation of 1-alpha,25-Dihydroxyvitamin D3 to nucleus (1a25DHVITD3TRn)
   Calcitriol; 1-alpha-25-Dihydroxyvitamin D3 [cytosol] → Calcitriol; 1-alpha-25-Dihydroxyvitamin D3 [nucleus]

2. 35cGMP nuclear transport (35CGMPtn)
   3',5'-cyclic GMP(1-) [cytosol] ⇌ 3',5'-cyclic GMP(1-) [nucleus]

3. transport of GABA (4ABUTtcn)
   4-Aminobutanoate, GABA [cytosol] → 4-Aminobutanoate, GABA [nucleus]

4. acetyl-CoA transport, nuclear (ACCOAtn)
   Acetyl-CoA [cytosol] ⇌ Acetyl-CoA [nucleus]

5. Acetylcholin transport, nuclear trhough pores (ACHtn)
   acetylcholine [nucleus] ⇌ acetylcholine [cytosol]

6. N-acetylneuraminate nuclear import (ACNAMtn)
   N-acetylneuraminate [cytosol] → N-acetylneuraminate [nucleus]

7. S-adenosyl-L-homocysteine nuclear transport (AHCYStn)
   S-Adenosyl-L-homocysteine [cytosol] ⇌ S-Adenosyl-L-homocysteine [nucleus]

8. S-adenosyl-L-methionine nuclear transport (AMETtn)
   S-Adenosyl-L-methionine [cytosol] ⇌ S-Adenosyl-L-methionine [nucleus]

9. ATP diffusion in nucleus (ATPtn)
   ATP(4-) [cytosol] ⇌ ATP(4-) [nucleus]

10. biocytin transport, nuclear (BIOCYTtn)
   Biocytin [cytosol] ⇌ Biocytin [nucleus]

11. Biotin transport, nuclear (BTNtn)
   Biotin [cytosol] ⇌ Biotin [nucleus]

12. Choline transport, nuclear through pores (CHOLtn)
   Choline [cytosol] ⇌ Choline [nucleus]

13. CMP-Sia nuclear export (CMPACNAtn)
   CMP-N-acetyl-beta-neuraminate(2-) [nucleus] → CMP-N-acetyl-beta-neuraminate(2-) [cytosol]

14. CO2 nuclear transport via diffusion (CO2tn)
   CO2 [nucleus] ⇌ CO2 [cytosol]

15. coenzyme A transport, nuclear (COAtn)
   Coenzyme A [cytosol] ⇌ Coenzyme A [nucleus]

16. CTP diffusion in nucleus (CTPtn)
   CTP [cytosol] ⇌ CTP [nucleus]

17. cytidine transport in nucleus (CYTDtn)
   Cytidine [cytosol] ⇌ Cytidine [nucleus]

18. dATP diffusion in nucleus (DATPtn)
   dATP [cytosol] ⇌ dATP [nucleus]

19. dCTP diffusion in nucleus (DCTPtn)
   dCTP [cytosol] ⇌ dCTP [nucleus]

20. dGTP diffusion in nucleus (DGTPtn)
   dGTP [cytosol] ⇌ dGTP [nucleus]

21. dIDP nuclear transport (DIDPtn)
   dIDP; 2'-deoxyinosine-5'-diphosphate(3-) [cytosol] ⇌ dIDP; 2'-deoxyinosine-5'-diphosphate(3-) [nucleus]

22. dITP nuclear transport (DITPtn)
   dITP(4-) [cytosol] ⇌ dITP(4-) [nucleus]

23. dNAD transport, nuclear trhough pore (DNADtn)
   Deamino-NAD+ [cytosol] ⇌ Deamino-NAD+ [nucleus]

24. dTDP nuclear transport (DTDPtn)
   dTDP [cytosol] ⇌ dTDP [nucleus]

25. dTTP diffusion in nucleus (DTTPtn)
   dTTP [cytosol] ⇌ dTTP [nucleus]

26. dUDP nuclear transport (DUDPtn)
   dUDP [cytosol] ⇌ dUDP [nucleus]

27. dUMP nuclear transport (DUMPtn)
   dUMP [cytosol] ⇌ dUMP [nucleus]

28. deoxyuridine transport in nucleus (DURItn)
   Deoxyuridine [cytosol] ⇌ Deoxyuridine [nucleus]

29. Formate transport, nuclear (FORtrn)
   Formate [cytosol] ⇌ Formate [nucleus]

30. GMP nuclear transport (GMPtn)
   GMP(3-) [cytosol] ⇌ GMP(3-) [nucleus]

31. GTP diffusion in nucleus (GTPtn)
   GTP [cytosol] ⇌ GTP [nucleus]

32. hydrogen peroxide nuclear transport (H2O2tn)
   Hydrogen peroxide [cytosol] ⇌ Hydrogen peroxide [nucleus]

33. H2O transport, nuclear (H2Otn)
   H2O [nucleus] ⇌ H2O [cytosol]

34. 4-hydroxyretinoic acid transport, Nuclear (HRETNtn)
   4 hydroxy retinoic acid [cytosol] ⇌ 4 hydroxy retinoic acid [nucleus]

35. IDP nuclear transport (IDPtn)
   IDP(3-) [cytosol] ⇌ IDP(3-) [nucleus]

36. ITP nuclear transport (ITPtn)
   ITP(3-) [cytosol] ⇌ ITP(3-) [nucleus]

37. L-lysine transport, nuclear (LYStn)
   L-lysinium(1+) [cytosol] ⇌ L-lysinium(1+) [nucleus]

38. inositol 1,3,4,5,6-pentakisphosphate nuclear transport (diffusion) (MI13456Ptn)
   myo-inositol 1,3,4,5,6-pentakisphosphate(10-) [cytosol] ⇌ myo-inositol 1,3,4,5,6-pentakisphosphate(10-) [nucleus]

39. 1D-myo-Inositol 1,3,4,6-tetrakisphosphate nuclear transport (diffusion) (MI1346Ptn)
   myo-inositol 1,3,4,6-tetrakisphosphate(8-) [cytosol] ⇌ myo-inositol 1,3,4,6-tetrakisphosphate(8-) [nucleus]

40. inositol 1,4-bisphosphate nuclear transport (diffusion) (MI14Ptn)
   (1R,2R,3R,4R,5R,6S)-2,3,5,6-tetrahydroxy-4-(phosphonatooxy)cyclohexyl phosphate [cytosol] ⇌ (1R,2R,3R,4R,5R,6S)-2,3,5,6-tetrahydroxy-4-(phosphonatooxy)cyclohexyl phosphate [nucleus]

41. inositol 1-phosphate nuclear transport (diffusion) (MI1P_Dtn)
   1D-myo-inositol 1-phosphate(2-) [cytosol] ⇌ 1D-myo-inositol 1-phosphate(2-) [nucleus]

42. inositol hexakisphosphate nuclear transport (diffusion) (MINOHPtn)
   myo-inositol hexakisphosphate(12-) [cytosol] ⇌ myo-inositol hexakisphosphate(12-) [nucleus]

43. NAD transport, nuclear through pores (NADtn)
   NAD(1-) [nucleus] ⇌ NAD(1-) [cytosol]

44. ammonia nuclear transport (NH4tn)
   Ammonium [cytosol] ⇌ Ammonium [nucleus]

45. NICRNT transport, nuclear trhough pore (NICRNTtn)
   Nicotinate D-ribonucleotide [cytosol] ⇌ Nicotinate D-ribonucleotide [nucleus]

46. NMN transport, nuclear trhough pore (NMNtn)
   NMN(-) [cytosol] ⇌ NMN(-) [nucleus]

47. protein trimethyl lysine transport (nucleus to ER) (NTMELYStner)
   Protein N6,N6,N6-trimethyl-L-lysine [nucleus] → Protein N6,N6,N6-trimethyl-L-lysine [endoplasmic reticulum]

48. superoxide anion transport via diffusion (nucleus) (O2Stn)
   superoxide [cytosol] ⇌ superoxide [nucleus]

49. O2 nuclear transport (O2tn)
   O2 [cytosol] ⇌ O2 [nucleus]

50. 4-oxo-retinoic acid transport, Nuclear (ORETNtn)
   4-oxo-retinoic acid [cytosol] ⇌ 4-oxo-retinoic acid [nucleus]

51. 13-cis-4-oxo-retinoic acid transport, Nuclear (ORETNtn2)
   13-cis-oxo-retinoic acid [cytosol] ⇌ 13-cis-oxo-retinoic acid [nucleus]

52. phosphatidate transport, nuclear (PA_CHOtn)
   phosphatidate(2-) [cytosol] ⇌ phosphatidate(2-) [nucleus]

53. phosphatidylinositol nuclear transport (diffusion) (PAIL_CHOtn)
   1-phosphatidyl-1D-myo-inositol(1-) [cytosol] ⇌ 1-phosphatidyl-1D-myo-inositol(1-) [nucleus]

54. phosphatidylinositol 4,5-bisphosphate nuclear transport (diffusion) (PAIL45P_CHOtn)
   phosphatidylinositol 4,5-bisphosphate [cytosol] ⇌ phosphatidylinositol 4,5-bisphosphate [nucleus]

55. phosphatidylinositol 4-phosphate nuclear transport (diffusion) (PAIL4P_CHOtn)
   1-phosphatidyl-1D-myo-inositol 4-phosphate(3-) [cytosol] ⇌ 1-phosphatidyl-1D-myo-inositol 4-phosphate(3-) [nucleus]

56. peptide (lysine) nuclear transport via diffusion (PEPLYStn)
   Peptidyl-L-lysine [extracellular space] ⇌ Peptidyl-L-lysine [nucleus]

57. phosphate transport, nuclear (PItn)
   hydrogenphosphate [nucleus] ⇌ hydrogenphosphate [cytosol]

58. 5-diphosphatidylinositol pentakisphosphate nuclear transport (diffusion) (PPMI12346Ptn)
   5-diphospho-1D-myo-inositol pentakisphosphate(13-) [cytosol] ⇌ 5-diphospho-1D-myo-inositol pentakisphosphate(13-) [nucleus]

59. diphosphatidylinositol tetrakisphosphate nuclear transport (diffusion) (PPMI1346Ptn)
   Diphosphoinositol tetrakisphosphate [cytosol] ⇌ Diphosphoinositol tetrakisphosphate [nucleus]

60. Inorganic triphosphate transport through nuclear pore (PPPItn)
   triphosphate(4-) [cytosol] ⇌ triphosphate(4-) [nucleus]

61. Transport reaction (r1459)
   Diphosphate(3-) [cytosol] ⇌ Diphosphate(3-) [nucleus]

62. Retinoate transport, nuclear (RAtn)
   all-trans-retinoate [cytosol] ⇌ all-trans-retinoate [nucleus]

63. 13-cis-retinoic acid transport, nuclear (RAtn3)
   13-cis-retinoate [cytosol] ⇌ 13-cis-retinoate [nucleus]

64. uridine transport in nucleus (Uritn)
   Uridine [cytosol] ⇌ Uridine [nucleus]

65. UTP diffusion in nucleus (UTPtn)
   UTP [cytosol] ⇌ UTP [nucleus]